One subsystem of Brevundimonas-naejangsanensis (paromita98/RECONSTRUCTION-OF-GENOME-SCALE-METABOLIC-MODEL), a genome-scale metabolic model of Brevundimonas naejangsanensis: 10 reactions and 9 genes.

- H2O + NAD + L-Glutamate <=> H+ + NH3 + NADH + 2-Oxoglutarate in the cytosol. L-Glutamate:NAD+ oxidoreductase (deaminating) (EC 1.4.1.3), no gene assigned.
- NAD + (S)-2-Hydroxyglutarate <=> H+ + NADH + 2-Oxoglutarate in the cytosol. (S)-alpha-hydroxyglutarate dehydrogenase (EC 1.1.1.399), encoded by NZ_CP032707_1_1914460_1915677.
- NAD + 2-Hydroxyglutarate <=> H+ + NADH + 2-Oxoglutarate in the cytosol. rxn11732 (EC 1.1.1.399), encoded by NZ_CP032707_1_1914460_1915677.
- NAD + (R)-2-Hydroxyglutarate <=> H+ + NADH + 2-Oxoglutarate in the cytosol. KETOGLUTREDUCT-RXN (EC 1.1.1.399), encoded by NZ_CP032707_1_1914460_1915677.
- 2 NADH + Crotonyl-CoA + 2 Oxidizedferredoxin => 2 NAD + Butyryl-CoA + 2 Reducedferredoxin in the cytosol. Butyryl-CoA dehydrogenase (Etf complex) (EC 1.3.1.109), encoded by NZ_CP032707_1_199520_200623 or NZ_CP032707_1_2055313_2054186 or NZ_CP032707_1_2957477_2956359 or NZ_CP032707_1_605490_606539.
- Acetate + Butyryl-CoA <=> Acetyl-CoA + Butyrate in the cytosol. Butanoyl-CoA:acetate CoA-transferase (EC 2.8.3.1, 2.8.3.8), encoded by (NZ_CP032707_1_1316651_1317331 or NZ_CP032707_1_1969005_1968322) and (NZ_CP032707_1_1317373_1317981 or NZ_CP032707_1_1968301_1967681).
- Acetate + Acetoacetyl-CoA <=> Acetyl-CoA + Acetoacetate in the cytosol. Acetoacetyl-CoA:acetate CoA-transferase (EC 2.8.3.1, 2.8.3.8), encoded by (NZ_CP032707_1_1316651_1317331 or NZ_CP032707_1_1969005_1968322) and (NZ_CP032707_1_1317373_1317981 or NZ_CP032707_1_1968301_1967681).
- H+ + Acetyl-CoA + 3-Hydroxy-5-oxohexanoate <=> Acetate + 3-Hydroxy-5-oxohexanoyl-CoA in the cytosol. 3-hydroxy-5-oxohexanoyl-CoA:acetate CoA-transferase (EC 2.8.3.1, 2.8.3.8), encoded by (NZ_CP032707_1_1316651_1317331 or NZ_CP032707_1_1969005_1968322) and (NZ_CP032707_1_1317373_1317981 or NZ_CP032707_1_1968301_1967681).
- Acetate + Acyl-CoA => H+ + Acetyl-CoA + Alkanate in the cytosol. Acyl-CoA:acetate CoA-transferase (EC 2.8.3.1, 2.8.3.8), encoded by (NZ_CP032707_1_1316651_1317331 or NZ_CP032707_1_1969005_1968322) and (NZ_CP032707_1_1317373_1317981 or NZ_CP032707_1_1968301_1967681).
- Acetyl-CoA + Hexanoate <=> Acetate + Hexanoyl-CoA in the cytosol. Acetyl-CoA:hexanoate-CoA transferase (EC 2.8.3.1, 2.8.3.8), encoded by (NZ_CP032707_1_1316651_1317331 or NZ_CP032707_1_1969005_1968322) and (NZ_CP032707_1_1317373_1317981 or NZ_CP032707_1_1968301_1967681).

Genes: NZ_CP032707_1_1316651_1317331, NZ_CP032707_1_1969005_1968322, NZ_CP032707_1_1317373_1317981, NZ_CP032707_1_1968301_1967681, NZ_CP032707_1_1914460_1915677, NZ_CP032707_1_199520_200623, NZ_CP032707_1_2055313_2054186, NZ_CP032707_1_2957477_2956359, NZ_CP032707_1_605490_606539

Subsystem: L-glutamate degradation XI (reductive Stickland reaction)